Plant polysaccharide degradation in Escherichia coli AI27
Subsystem of AGORA2 Escherichia coli AI27, a genome-scale metabolic model of Escherichia coli AI27, version 2.01. It holds 6 reactions and 6 genes.

1. UDP-apiose:apigenin 7-O-beta-D-glucoside 2-O-beta-D-apiofuranosyltransferase (ABGAFT)
   Apigenin 7-O-beta-D-glucoside + UDP-apiose ⇌ Apigenin 7-O-[beta-D-apiosyl-(1->2)-beta-D-glucoside] + H+ + UDP  (cytosol)
   Genes: ECAI27_RS10305

2. ATP:L-arabinose 1-phosphotransferase (ARABPT)
   L-arabinose + ATP ⇌ ADP + beta-L-Arabinose 1-phosphate  (cytosol)
   Genes: WP_000144052.1 or ECAI27_RS02510

3. a-galactosidase (melibiose) (GALS3), EC 3.2.1.22
   H2O + Melibiose → D-Galactose + D-glucose  (cytosol)
   Genes: ECAI27_RS18720

4. a-galactosidase (stachyose) (STYSGH), EC 3.2.1.22
   H2O + Stachyose ⇌ D-Galactose + Raffinose  (cytosol)
   Genes: ECAI27_RS18720

5. Raffinose galactohydrolase (RAFGH), EC 3.2.1.22
   H2O + Raffinose → D-Galactose + Sucrose  (cytosol)
   Genes: ECAI27_RS18720

6. sucrose hydrolyzing enzyme (SUCR), EC 3.2.1.26
   H2O + Sucrose → D-Fructose + D-glucose  (cytosol)
   Genes: ECAI27_RS11135 or WP_000649002.1

Genes: ECAI27_RS10305, WP_000144052.1, ECAI27_RS02510, ECAI27_RS18720, ECAI27_RS11135, WP_000649002.1